Exchange and demand reactions in Saccharomyces cerevisiae S288C (part 3 of 4)
Subsystem of modelSCE_COL (edkerk/pcSecYeastSpecies), a genome-scale metabolic model of Saccharomyces cerevisiae S288C. It holds 6716 reactions.

Boundary reactions, cytoplasm, leaves the system: r_3106_complex; r_3107_complex; r_3108_complex; r_3109_complex; r_3110_complex; r_3111_complex; r_3112_1_complex; r_3112_2_complex; r_3113_1_complex; r_3113_2_complex; r_3114_1_complex; r_3114_2_complex; r_3115_1_complex; r_3115_2_complex; r_3116_1_complex; r_3116_2_complex; r_3117_1_complex; r_3117_2_complex; r_3118_1_complex; r_3118_2_complex; r_3119_1_complex; r_3119_2_complex; r_3120_1_complex; r_3120_2_complex; r_3120_3_complex; r_3121_1_complex; r_3121_2_complex; r_3121_3_complex; r_3122_1_complex; r_3122_2_complex; r_3122_3_complex; r_3123_1_complex; r_3123_2_complex; r_3123_3_complex; r_3124_1_complex; r_3124_2_complex; r_3124_3_complex; r_3125_1_complex; r_3125_2_complex; r_3125_3_complex; r_3126_1_complex; r_3126_2_complex; r_3126_3_complex; r_3127_1_complex; r_3127_2_complex; r_3127_3_complex; r_3128_complex; r_3129_complex; r_3130_complex; r_3131_complex; r_3132_complex; r_3133_complex; r_3134_complex; r_3135_complex; r_3136_complex; r_3137_complex; r_3138_complex; r_3139_complex; r_3140_complex; r_3141_complex; r_3142_complex; r_3143_complex; r_3144_1_complex; r_3144_2_complex; r_3145_1_complex; r_3145_2_complex; r_3146_1_complex; r_3146_2_complex; r_3147_1_complex; r_3147_2_complex; r_3148_1_complex; r_3148_2_complex; r_3149_1_complex; r_3149_2_complex; r_3150_1_complex; r_3150_2_complex; r_3151_1_complex; r_3151_2_complex; r_3152_1_complex; r_3152_2_complex; r_3153_1_complex; r_3153_2_complex; r_3154_1_complex; r_3154_2_complex; r_3155_1_complex; r_3155_2_complex; r_3156_1_complex; r_3156_2_complex; r_3157_1_complex; r_3157_2_complex; r_3158_1_complex; r_3158_2_complex; r_3159_1_complex; r_3159_2_complex; r_3160_complex; r_3161_complex; r_3162_complex; r_3163_complex; r_3164_complex; r_3165_complex; r_3166_complex; r_3167_complex; r_3168_complex; r_3169_complex; r_3170_complex; r_3171_complex; r_3172_complex; r_3173_complex; r_3174_complex; r_3175_complex; r_3176_1_complex; r_3176_2_complex; r_3177_1_complex; r_3177_2_complex; r_3178_1_complex; r_3178_2_complex; r_3179_1_complex; r_3179_2_complex; r_3180_1_complex; r_3180_2_complex; r_3181_1_complex; r_3181_2_complex; r_3182_1_complex; r_3182_2_complex; r_3183_1_complex; r_3183_2_complex; r_3184_1_complex; r_3184_2_complex; r_3185_1_complex; r_3185_2_complex; r_3186_1_complex; r_3186_2_complex; r_3187_1_complex; r_3187_2_complex; r_3188_1_complex; r_3188_2_complex; r_3189_1_complex; r_3189_2_complex; r_3190_1_complex; r_3190_2_complex; r_3191_1_complex; r_3191_2_complex; r_3192_1_complex; r_3192_2_complex; r_3192_3_complex; r_3193_1_complex; r_3193_2_complex; r_3193_3_complex; r_3194_1_complex; r_3194_2_complex.
Boundary reactions, cytoplasm, leaves the system: r_3194_3_complex; r_3195_1_complex; r_3195_2_complex; r_3195_3_complex; r_3196_1_complex; r_3196_2_complex; r_3196_3_complex; r_3197_1_complex; r_3197_2_complex; r_3197_3_complex; r_3198_1_complex; r_3198_2_complex; r_3198_3_complex; r_3199_1_complex; r_3199_2_complex; r_3199_3_complex; r_3200_1_complex; r_3200_2_complex; r_3200_3_complex; r_3201_1_complex; r_3201_2_complex; r_3201_3_complex; r_3202_1_complex; r_3202_2_complex; r_3202_3_complex; r_3203_1_complex; r_3203_2_complex; r_3203_3_complex; r_3204_1_complex; r_3204_2_complex; r_3204_3_complex; r_3205_1_complex; r_3205_2_complex; r_3205_3_complex; r_3206_1_complex; r_3206_2_complex; r_3206_3_complex; r_3207_1_complex; r_3207_2_complex; r_3207_3_complex; r_3208_complex; r_3209_complex; r_3210_complex; r_3211_complex; r_3212_complex; r_3213_complex; r_3214_complex; r_3215_complex; r_3216_complex; r_3217_complex; r_3218_complex; r_3219_complex; r_3220_complex; r_3221_complex; r_3222_complex; r_3223_complex; r_3224_complex; r_3225_complex; r_3226_complex; r_3227_complex; r_3228_complex; r_3229_complex; r_3230_complex; r_3231_complex; r_3232_complex; r_3233_complex; r_3234_complex; r_3235_complex; r_3236_complex; r_3237_complex; r_3238_complex; r_3239_complex; r_3240_complex; r_3241_complex; r_3242_complex; r_3243_complex; r_3244_complex; r_3245_complex; r_3246_complex; r_3247_complex; r_3248_complex; r_3249_complex; r_3250_complex; r_3251_complex; r_3252_1_complex; r_3252_2_complex; r_3253_1_complex; r_3253_2_complex; r_3254_complex; r_3255_complex; r_3256_complex; r_3257_complex; r_3258_complex; r_3259_complex; r_3260_complex; r_3261_complex; r_3262_complex; r_3263_complex; r_3264_1_complex; r_3264_2_complex; r_3264_3_complex; r_3264_4_complex; r_3264_5_complex; r_3265_1_complex; r_3265_2_complex; r_3265_3_complex; r_3265_4_complex; r_3266_1_complex; r_3266_2_complex; r_3266_3_complex; r_3266_4_complex; r_3267_1_complex; r_3267_2_complex; r_3267_3_complex; r_3267_4_complex; r_3268_1_complex; r_3268_2_complex; r_3268_3_complex; r_3268_4_complex; r_3269_1_complex; r_3269_2_complex; r_3269_3_complex; r_3269_4_complex; r_3270_1_complex; r_3270_2_complex; r_3270_3_complex; r_3270_4_complex; r_3271_1_complex; r_3271_2_complex; r_3271_3_complex; r_3271_4_complex; r_3272_1_complex; r_3272_2_complex; r_3272_3_complex; r_3272_4_complex; r_3273_1_complex; r_3273_2_complex; r_3273_3_complex; r_3273_4_complex; r_3274_1_complex; r_3274_2_complex; r_3274_3_complex; r_3274_4_complex; r_3275_1_complex; r_3275_2_complex; r_3275_3_complex; r_3275_4_complex; r_3276_1_complex; r_3276_2_complex; r_3276_3_complex.
Boundary reactions, cytoplasm, leaves the system: r_3276_4_complex; r_3277_1_complex; r_3277_2_complex; r_3277_3_complex; r_3277_4_complex; r_3278_1_complex; r_3278_2_complex; r_3278_3_complex; r_3278_4_complex; r_3279_1_complex; r_3279_2_complex; r_3279_3_complex; r_3279_4_complex; r_3280_1_complex; r_3280_2_complex; r_3280_3_complex; r_3280_4_complex; r_3281_1_complex; r_3281_2_complex; r_3281_3_complex; r_3281_4_complex; r_3282_1_complex; r_3282_2_complex; r_3282_3_complex; r_3282_4_complex; r_3283_1_complex; r_3283_2_complex; r_3283_3_complex; r_3283_4_complex; r_3284_1_complex; r_3284_2_complex; r_3284_3_complex; r_3284_4_complex; r_3285_1_complex; r_3285_2_complex; r_3285_3_complex; r_3285_4_complex; r_3286_1_complex; r_3286_2_complex; r_3286_3_complex; r_3286_4_complex; r_3287_1_complex; r_3287_2_complex; r_3287_3_complex; r_3287_4_complex; r_3288_1_complex; r_3288_2_complex; r_3288_3_complex; r_3288_4_complex; r_3289_1_complex; r_3289_2_complex; r_3289_3_complex; r_3289_4_complex; r_3290_1_complex; r_3290_2_complex; r_3290_3_complex; r_3290_4_complex; r_3291_1_complex; r_3291_2_complex; r_3291_3_complex; r_3291_4_complex; r_3292_1_complex; r_3292_2_complex; r_3292_3_complex; r_3292_4_complex; r_3293_1_complex; r_3293_2_complex; r_3293_3_complex; r_3293_4_complex; r_3294_1_complex; r_3294_2_complex; r_3294_3_complex; r_3294_4_complex; r_3295_1_complex; r_3295_2_complex; r_3295_3_complex; r_3295_4_complex; r_3296_complex; r_3297_1_complex; r_3297_2_complex; r_3298_complex; r_3299_complex; r_3300_complex; r_3301_complex; r_3302_complex; r_3303_complex; r_3304_complex; r_3305_complex; r_3306_complex; r_3307_complex; r_3308_complex; r_3309_complex; r_3310_complex; r_3311_complex; r_3312_complex; r_3313_complex; r_3314_complex; r_3315_complex; r_3316_complex; r_3317_complex; r_3318_complex; r_3319_complex; r_3320_complex; r_3321_complex; r_3322_complex; r_3323_complex; r_3324_complex; r_3325_complex; r_3326_complex; r_3327_complex; r_3328_complex; r_3329_complex; r_3330_complex; r_3331_complex; r_3348_complex; r_3349_complex; r_3350_complex; r_3351_complex; r_3352_complex; r_3353_complex; r_3354_complex; r_3355_complex; r_3356_complex; r_3357_complex; r_3358_complex; r_3359_complex; r_3360_complex; r_3361_complex; r_3362_complex; r_3363_complex; r_3364_complex; r_3365_complex; r_3366_complex; r_3367_complex; r_3368_complex; r_3369_complex; r_3370_complex; r_3371_complex; r_3372_complex; r_3373_complex; r_3374_complex; r_3375_complex; r_3376_complex; r_3377_complex; r_3378_complex; r_3379_complex; r_3380_complex; r_3381_complex; r_3382_complex; r_3383_complex.
Boundary reactions, cytoplasm, leaves the system: r_3384_complex; r_3385_complex; r_3386_complex; r_3387_complex; r_3388_complex; r_3389_complex; r_3390_complex; r_3391_complex; r_3392_complex; r_3393_complex; r_3394_complex; r_3395_complex; r_3396_complex; r_3397_complex; r_3398_complex; r_3399_complex; r_3400_complex; r_3401_complex; r_3402_complex; r_3403_complex; r_3404_complex; r_3405_complex; r_3406_complex; r_3407_complex; r_3408_complex; r_3409_complex; r_3410_complex; r_3411_complex; r_3412_complex; r_3413_complex; r_3414_complex; r_3415_complex; r_3416_complex; r_3417_complex; r_3418_complex; r_3419_complex; r_3420_complex; r_3421_complex; r_3422_complex; r_3423_complex; r_3424_complex; r_3425_complex; r_3426_complex; r_3427_complex; r_3428_complex; r_3429_complex; r_3430_complex; r_3431_complex; r_3432_complex; r_3433_complex; r_3434_complex; r_3435_complex; r_3436_complex; r_3437_complex; r_3438_complex; r_3439_complex; r_3440_complex; r_3441_complex; r_3442_complex; r_3443_complex; r_3444_complex; r_3445_complex; r_3446_complex; r_3447_complex; r_3448_complex; r_3449_complex; r_3450_complex; r_3451_complex; r_3452_complex; r_3453_complex; r_3454_complex; r_3455_complex; r_3456_complex; r_3457_complex; r_3458_complex; r_3459_complex; r_3460_complex; r_3461_complex; r_3462_complex; r_3463_complex; r_3464_complex; r_3465_complex; r_3466_complex; r_3467_complex; r_3468_complex; r_3469_complex; r_3470_complex; r_3471_complex; r_3472_complex; r_3473_complex; r_3474_complex; r_3475_complex; r_3476_complex; r_3477_complex; r_3478_complex; r_3479_complex; r_3480_complex; r_3481_complex; r_3482_complex; r_3483_complex; r_3484_complex; r_3485_complex; r_3486_complex; r_3487_complex; r_3488_complex; r_3489_complex; r_3490_complex; r_3491_complex; r_3492_complex; r_3493_complex; r_3494_complex; r_3495_complex; r_3496_complex; r_3497_complex; r_3498_complex; r_3499_complex; r_3500_complex; r_3501_complex; r_3502_complex; r_3503_complex; r_3504_complex; r_3505_complex; r_3506_complex; r_3507_complex; r_3526_1_fwd_complex; r_3526_1_rvs_complex; r_3526_2_fwd_complex; r_3526_2_rvs_complex; r_3545_fwd_complex; r_3545_rvs_complex; r_3604_1_fwd_complex; r_3604_1_rvs_complex; r_3604_2_fwd_complex; r_3604_2_rvs_complex; r_3604_3_fwd_complex; r_3604_3_rvs_complex; r_3605_1_fwd_complex; r_3605_1_rvs_complex; r_3605_2_fwd_complex; r_3605_2_rvs_complex; r_3605_3_fwd_complex; r_3605_3_rvs_complex; r_3606_fwd_complex; r_3606_rvs_complex; r_3607_fwd_complex; r_3607_rvs_complex; r_3649_fwd_complex; r_3649_rvs_complex; r_3680_fwd_complex; r_3680_rvs_complex.
Boundary reactions, cytoplasm, leaves the system: r_3813_1_fwd_complex; r_3813_1_rvs_complex; r_3813_2_fwd_complex; r_3813_2_rvs_complex; r_3814_1_fwd_complex; r_3814_1_rvs_complex; r_3814_2_fwd_complex; r_3814_2_rvs_complex; r_3815_1_fwd_complex; r_3815_1_rvs_complex; r_3815_2_fwd_complex; r_3815_2_rvs_complex; r_3816_1_fwd_complex; r_3816_1_rvs_complex; r_3816_2_fwd_complex; r_3816_2_rvs_complex; r_3817_1_fwd_complex; r_3817_1_rvs_complex; r_3817_2_fwd_complex; r_3817_2_rvs_complex; r_3818_1_fwd_complex; r_3818_1_rvs_complex; r_3818_2_fwd_complex; r_3818_2_rvs_complex; r_3819_1_fwd_complex; r_3819_1_rvs_complex; r_3819_2_fwd_complex; r_3819_2_rvs_complex; r_3820_1_fwd_complex; r_3820_1_rvs_complex; r_3820_2_fwd_complex; r_3820_2_rvs_complex; r_3821_fwd_complex; r_3821_rvs_complex; r_3822_fwd_complex; r_3822_rvs_complex; r_3823_fwd_complex; r_3823_rvs_complex; r_3824_fwd_complex; r_3824_rvs_complex; r_3825_fwd_complex; r_3825_rvs_complex; r_3826_fwd_complex; r_3826_rvs_complex; r_3827_fwd_complex; r_3827_rvs_complex; r_3828_fwd_complex; r_3828_rvs_complex; r_3885_fwd_complex; r_3885_rvs_complex; r_3886_fwd_complex; r_3886_rvs_complex; r_3887_fwd_complex; r_3887_rvs_complex; r_3888_fwd_complex; r_3888_rvs_complex; r_3889_fwd_complex; r_3889_rvs_complex; r_3890_fwd_complex; r_3890_rvs_complex; r_3891_fwd_complex; r_3891_rvs_complex; r_3892_fwd_complex; r_3892_rvs_complex; r_3893_fwd_complex; r_3893_rvs_complex; r_3894_fwd_complex; r_3894_rvs_complex; r_3895_fwd_complex; r_3895_rvs_complex; r_3896_fwd_complex; r_3896_rvs_complex; r_3897_fwd_complex; r_3897_rvs_complex; r_3898_fwd_complex; r_3898_rvs_complex; r_3899_fwd_complex; r_3899_rvs_complex; r_3900_fwd_complex; r_3900_rvs_complex; r_3959_fwd_complex; r_3959_rvs_complex; r_3960_fwd_complex; r_3960_rvs_complex; r_3961_1_fwd_complex; r_3961_1_rvs_complex; r_3961_2_fwd_complex; r_3961_2_rvs_complex; r_3961_3_fwd_complex; r_3961_3_rvs_complex; r_4039_fwd_complex; r_4039_rvs_complex; r_4042_complex; r_4045_complex; r_4152_1_fwd_complex; r_4152_1_rvs_complex; r_4152_2_fwd_complex; r_4152_2_rvs_complex; r_4153_fwd_complex; r_4153_rvs_complex; r_4154_fwd_complex; r_4154_rvs_complex; r_4155_complex; r_4156_1_fwd_complex; r_4156_1_rvs_complex; r_4156_2_fwd_complex; r_4156_2_rvs_complex; r_4157_1_fwd_complex; r_4157_1_rvs_complex; r_4157_2_fwd_complex; r_4157_2_rvs_complex; r_4158_fwd_complex; r_4158_rvs_complex; r_4159_fwd_complex; r_4159_rvs_complex; r_4160_fwd_complex; r_4160_rvs_complex; r_4161_1_fwd_complex; r_4161_1_rvs_complex; r_4161_2_fwd_complex; r_4161_2_rvs_complex; r_4162_1_fwd_complex; r_4162_1_rvs_complex; r_4162_2_fwd_complex; r_4162_2_rvs_complex; r_4163_1_fwd_complex; r_4163_1_rvs_complex; r_4163_2_fwd_complex; r_4163_2_rvs_complex; r_4164_fwd_complex; r_4164_rvs_complex; r_4165_fwd_complex; r_4165_rvs_complex; r_4166_fwd_complex; r_4166_rvs_complex; r_4167_fwd_complex; r_4167_rvs_complex; r_4168_1_fwd_complex; r_4168_1_rvs_complex; r_4168_2_fwd_complex; r_4168_2_rvs_complex; r_4169_1_fwd_complex; r_4169_1_rvs_complex; r_4169_2_fwd_complex; r_4169_2_rvs_complex; r_4170_fwd_complex; r_4170_rvs_complex; r_4171_complex; r_4172_complex; r_4173_fwd_complex.
Boundary reactions, cytoplasm, leaves the system: r_4173_rvs_complex; r_4174_fwd_complex; r_4174_rvs_complex; r_4175_1_fwd_complex; r_4175_1_rvs_complex; r_4175_2_fwd_complex; r_4175_2_rvs_complex; r_4175_3_fwd_complex; r_4175_3_rvs_complex; r_4175_4_fwd_complex; r_4175_4_rvs_complex; r_4175_5_fwd_complex; r_4175_5_rvs_complex; r_4175_6_fwd_complex; r_4175_6_rvs_complex; r_4176_1_fwd_complex; r_4176_1_rvs_complex; r_4176_2_fwd_complex; r_4176_2_rvs_complex; r_4176_3_fwd_complex; r_4176_3_rvs_complex; r_4176_4_fwd_complex; r_4176_4_rvs_complex; r_4176_5_fwd_complex; r_4176_5_rvs_complex; r_4176_6_fwd_complex; r_4176_6_rvs_complex; r_4177_1_fwd_complex; r_4177_1_rvs_complex; r_4177_2_fwd_complex; r_4177_2_rvs_complex; r_4177_3_fwd_complex; r_4177_3_rvs_complex; r_4177_4_fwd_complex; r_4177_4_rvs_complex; r_4177_5_fwd_complex; r_4177_5_rvs_complex; r_4177_6_fwd_complex; r_4177_6_rvs_complex; r_4178_1_fwd_complex; r_4178_1_rvs_complex; r_4178_2_fwd_complex; r_4178_2_rvs_complex; r_4178_3_fwd_complex; r_4178_3_rvs_complex; r_4178_4_fwd_complex; r_4178_4_rvs_complex; r_4178_5_fwd_complex; r_4178_5_rvs_complex; r_4178_6_fwd_complex; r_4178_6_rvs_complex; r_4179_1_fwd_complex; r_4179_1_rvs_complex; r_4179_2_fwd_complex; r_4179_2_rvs_complex; r_4179_3_fwd_complex; r_4179_3_rvs_complex; r_4179_4_fwd_complex; r_4179_4_rvs_complex; r_4179_5_fwd_complex; r_4179_5_rvs_complex; r_4179_6_fwd_complex; r_4179_6_rvs_complex; r_4180_1_fwd_complex; r_4180_1_rvs_complex; r_4180_2_fwd_complex; r_4180_2_rvs_complex; r_4180_3_fwd_complex; r_4180_3_rvs_complex; r_4180_4_fwd_complex; r_4180_4_rvs_complex; r_4180_5_fwd_complex; r_4180_5_rvs_complex; r_4180_6_fwd_complex; r_4180_6_rvs_complex; r_4181_fwd_complex; r_4181_rvs_complex; r_4183_1_fwd_complex; r_4183_1_rvs_complex; r_4183_2_fwd_complex; r_4183_2_rvs_complex; r_4184_fwd_complex; r_4184_rvs_complex; r_4185_complex; r_4186_fwd_complex; r_4186_rvs_complex; r_4187_complex; r_4188_complex; r_4189_fwd_complex; r_4189_rvs_complex; r_4190_fwd_complex; r_4190_rvs_complex; r_4191_1_fwd_complex; r_4191_1_rvs_complex; r_4191_2_fwd_complex; r_4191_2_rvs_complex; r_4192_fwd_complex; r_4192_rvs_complex; r_4193_1_fwd_complex; r_4193_1_rvs_complex; r_4193_2_fwd_complex; r_4193_2_rvs_complex; r_4193_3_fwd_complex; r_4193_3_rvs_complex; r_4194_fwd_complex; r_4194_rvs_complex; r_4195_1_fwd_complex; r_4195_1_rvs_complex; r_4195_2_fwd_complex; r_4195_2_rvs_complex; r_4196_1_fwd_complex; r_4196_1_rvs_complex; r_4196_2_fwd_complex; r_4196_2_rvs_complex; r_4197_1_fwd_complex; r_4197_1_rvs_complex; r_4197_2_fwd_complex; r_4197_2_rvs_complex; r_4197_3_fwd_complex; r_4197_3_rvs_complex; r_4198_fwd_complex; r_4198_rvs_complex; r_4199_fwd_complex; r_4199_rvs_complex; r_4200_1_fwd_complex; r_4200_1_rvs_complex; r_4200_2_fwd_complex; r_4200_2_rvs_complex; r_4201_fwd_complex; r_4201_rvs_complex; r_4202_fwd_complex; r_4202_rvs_complex; r_4203_fwd_complex; r_4203_rvs_complex; r_4204_fwd_complex; r_4204_rvs_complex; r_4205_complex; r_4206_fwd_complex; r_4206_rvs_complex; r_4207_fwd_complex; r_4207_rvs_complex; r_4208_fwd_complex; r_4208_rvs_complex; r_4209_fwd_complex; r_4209_rvs_complex; r_4210_1_fwd_complex; r_4210_1_rvs_complex; r_4210_2_fwd_complex; r_4210_2_rvs_complex; r_4211_1_fwd_complex.
Boundary reactions, cytoplasm, leaves the system: r_4211_1_rvs_complex; r_4211_2_fwd_complex; r_4211_2_rvs_complex; r_4212_1_fwd_complex; r_4212_1_rvs_complex; r_4212_2_fwd_complex; r_4212_2_rvs_complex; r_4214_fwd_complex; r_4214_rvs_complex; r_4215_fwd_complex; r_4215_rvs_complex; r_4216_fwd_complex; r_4216_rvs_complex; r_4217_fwd_complex; r_4217_rvs_complex; r_4218_fwd_complex; r_4218_rvs_complex; r_4219_fwd_complex; r_4219_rvs_complex; r_4220_fwd_complex; r_4220_rvs_complex; r_4221_fwd_complex; r_4221_rvs_complex; r_4222_complex; r_4223_fwd_complex; r_4223_rvs_complex; r_4224_1_complex; r_4224_2_complex; r_4224_3_complex; r_4225_1_fwd_complex; r_4225_1_rvs_complex; r_4225_2_fwd_complex; r_4225_2_rvs_complex; r_4226_fwd_complex; r_4226_rvs_complex; r_4227_fwd_complex; r_4227_rvs_complex; r_4228_fwd_complex; r_4228_rvs_complex; r_4229_fwd_complex; r_4229_rvs_complex; r_4230_fwd_complex; r_4230_rvs_complex; r_4231_fwd_complex; r_4231_rvs_complex; r_4232_complex; r_4233_fwd_complex; r_4233_rvs_complex; r_4234_fwd_complex; r_4234_rvs_complex; r_4235_complex; r_4236_1_fwd_complex; r_4236_1_rvs_complex; r_4236_2_fwd_complex; r_4236_2_rvs_complex; r_4236_3_fwd_complex; r_4236_3_rvs_complex; r_4236_4_fwd_complex; r_4236_4_rvs_complex; r_4237_complex; r_4238_complex; r_4239_fwd_complex; r_4239_rvs_complex; r_4240_fwd_complex; r_4240_rvs_complex; r_4241_fwd_complex; r_4241_rvs_complex; r_4242_fwd_complex; r_4242_rvs_complex; r_4243_fwd_complex; r_4243_rvs_complex; r_4244_fwd_complex; r_4244_rvs_complex; r_4245_complex; r_4246_complex; r_4247_complex; r_4248_fwd_complex; r_4248_rvs_complex; r_4249_fwd_complex; r_4249_rvs_complex; r_4250_fwd_complex; r_4250_rvs_complex; r_4251_fwd_complex; r_4251_rvs_complex; r_4252_fwd_complex; r_4252_rvs_complex; r_4253_fwd_complex; r_4253_rvs_complex; r_4254_complex; r_4255_complex; r_4256_complex; r_4258_complex; r_4260_fwd_complex; r_4260_rvs_complex; r_4261_fwd_complex; r_4261_rvs_complex; r_4262_fwd_complex; r_4262_rvs_complex; r_4263_fwd_complex; r_4263_rvs_complex; r_4264_fwd_complex; r_4264_rvs_complex; r_4265_complex; r_4266_complex; r_4267_complex; r_4268_complex; r_4269_fwd_complex; r_4269_rvs_complex; r_4270_fwd_complex; r_4270_rvs_complex; r_4271_1_fwd_complex; r_4271_1_rvs_complex; r_4271_2_fwd_complex; r_4271_2_rvs_complex; r_4272_1_fwd_complex; r_4272_1_rvs_complex; r_4272_2_fwd_complex; r_4272_2_rvs_complex; r_4273_fwd_complex; r_4273_rvs_complex; r_4274_1_fwd_complex; r_4274_1_rvs_complex; r_4274_2_fwd_complex; r_4274_2_rvs_complex; r_4275_1_fwd_complex; r_4275_1_rvs_complex; r_4275_2_fwd_complex; r_4275_2_rvs_complex; r_4275_3_fwd_complex; r_4275_3_rvs_complex; r_4275_4_fwd_complex; r_4275_4_rvs_complex; r_4275_5_fwd_complex; r_4275_5_rvs_complex; r_4275_6_fwd_complex; r_4275_6_rvs_complex; r_4275_7_fwd_complex; r_4275_7_rvs_complex; r_4276_fwd_complex; r_4276_rvs_complex; r_4277_1_fwd_complex; r_4277_1_rvs_complex; r_4277_2_fwd_complex; r_4277_2_rvs_complex; r_4278_complex; r_4279_fwd_complex; r_4279_rvs_complex; r_4280_fwd_complex; r_4280_rvs_complex; r_4281_fwd_complex.
Boundary reactions, cytoplasm, leaves the system: r_4281_rvs_complex; r_4282_complex; r_4283_complex; r_4284_complex; r_4285_complex; r_4286_complex; r_4287_complex; r_4288_fwd_complex; r_4288_rvs_complex; r_4291_fwd_complex; r_4291_rvs_complex; r_4292_fwd_complex; r_4292_rvs_complex; r_4293_complex; r_4294_complex; r_4295_fwd_complex; r_4295_rvs_complex; r_4296_fwd_complex; r_4296_rvs_complex; r_4297_fwd_complex; r_4297_rvs_complex; r_4298_fwd_complex; r_4298_rvs_complex; r_4299_fwd_complex; r_4299_rvs_complex; r_4300_fwd_complex; r_4300_rvs_complex; r_4301_fwd_complex; r_4301_rvs_complex; r_4302_fwd_complex; r_4302_rvs_complex; r_4303_fwd_complex; r_4303_rvs_complex; r_4304_fwd_complex; r_4304_rvs_complex; r_4305_fwd_complex; r_4305_rvs_complex; r_4306_fwd_complex; r_4306_rvs_complex; r_4307_fwd_complex; r_4307_rvs_complex; r_4308_complex; r_4309_complex; r_4310_fwd_complex; r_4310_rvs_complex; r_4311_fwd_complex; r_4311_rvs_complex; r_4312_fwd_complex; r_4312_rvs_complex; r_4313_fwd_complex; r_4313_rvs_complex; r_4314_fwd_complex; r_4314_rvs_complex; r_4315_fwd_complex; r_4315_rvs_complex; r_4316_fwd_complex; r_4316_rvs_complex; r_4317_fwd_complex; r_4317_rvs_complex; r_4318_fwd_complex; r_4318_rvs_complex; r_4319_fwd_complex; r_4319_rvs_complex; r_4320_fwd_complex; r_4320_rvs_complex; r_4321_fwd_complex; r_4321_rvs_complex; r_4322_fwd_complex; r_4322_rvs_complex; r_4323_fwd_complex; r_4323_rvs_complex; r_4324_fwd_complex; r_4324_rvs_complex; r_4325_1_complex; r_4325_2_complex; r_4326_1_fwd_complex; r_4326_1_rvs_complex; r_4326_2_fwd_complex; r_4326_2_rvs_complex; r_4326_3_fwd_complex; r_4326_3_rvs_complex; r_4327_1_fwd_complex; r_4327_1_rvs_complex; r_4327_2_fwd_complex; r_4327_2_rvs_complex; r_4328_fwd_complex; r_4328_rvs_complex; r_4329_fwd_complex; r_4329_rvs_complex; r_4330_fwd_complex; r_4330_rvs_complex; r_4331_1_fwd_complex; r_4331_1_rvs_complex; r_4331_2_fwd_complex; r_4331_2_rvs_complex; r_4332_fwd_complex; r_4332_rvs_complex; r_4333_1_fwd_complex; r_4333_1_rvs_complex; r_4333_2_fwd_complex; r_4333_2_rvs_complex; r_4334_complex; r_4335_complex; r_4336_fwd_complex; r_4336_rvs_complex; r_4337_fwd_complex; r_4337_rvs_complex; r_4338_fwd_complex; r_4338_rvs_complex; r_4339_fwd_complex; r_4339_rvs_complex; r_4340_fwd_complex; r_4340_rvs_complex; r_4361_1_fwd_complex; r_4361_1_rvs_complex; r_4361_2_fwd_complex; r_4361_2_rvs_complex; r_4387_1_fwd_complex; r_4387_1_rvs_complex; r_4387_2_fwd_complex; r_4387_2_rvs_complex; r_4395_10_fwd_complex; r_4395_10_rvs_complex; r_4395_11_fwd_complex; r_4395_11_rvs_complex; r_4395_12_fwd_complex; r_4395_12_rvs_complex; r_4395_13_fwd_complex; r_4395_13_rvs_complex; r_4395_14_fwd_complex; r_4395_14_rvs_complex; r_4395_15_fwd_complex; r_4395_15_rvs_complex; r_4395_1_fwd_complex; r_4395_1_rvs_complex; r_4395_2_fwd_complex; r_4395_2_rvs_complex; r_4395_3_fwd_complex; r_4395_3_rvs_complex; r_4395_4_fwd_complex; r_4395_4_rvs_complex; r_4395_5_fwd_complex; r_4395_5_rvs_complex; r_4395_6_fwd_complex; r_4395_6_rvs_complex; r_4395_7_fwd_complex; r_4395_7_rvs_complex; r_4395_8_fwd_complex; r_4395_8_rvs_complex; r_4395_9_fwd_complex.
Boundary reactions, cytoplasm, leaves the system: r_4395_9_rvs_complex; r_4398_1_fwd_complex; r_4398_1_rvs_complex; r_4398_2_fwd_complex; r_4398_2_rvs_complex; r_4402_1_fwd_complex; r_4402_1_rvs_complex; r_4402_2_fwd_complex; r_4402_2_rvs_complex; r_4403_1_complex; r_4403_2_complex; r_4404_1_fwd_complex; r_4404_1_rvs_complex; r_4404_2_fwd_complex; r_4404_2_rvs_complex; r_4408_1_fwd_complex; r_4408_1_rvs_complex; r_4408_2_fwd_complex; r_4408_2_rvs_complex; r_4424_1_fwd_complex; r_4424_1_rvs_complex; r_4424_2_fwd_complex; r_4424_2_rvs_complex; r_4429_1_fwd_complex; r_4429_1_rvs_complex; r_4429_2_fwd_complex; r_4429_2_rvs_complex; r_4435_1_complex; r_4435_2_complex; r_4437_1_fwd_complex; r_4437_1_rvs_complex; r_4437_2_fwd_complex; r_4437_2_rvs_complex; r_4448_1_fwd_complex; r_4448_1_rvs_complex; r_4448_2_fwd_complex; r_4448_2_rvs_complex; r_4457_fwd_complex; r_4457_rvs_complex; r_4468_1_fwd_complex; r_4468_1_rvs_complex; r_4468_2_fwd_complex; r_4468_2_rvs_complex; r_4469_fwd_complex; r_4469_rvs_complex; r_4471_1_fwd_complex; r_4471_1_rvs_complex; r_4471_2_fwd_complex; r_4471_2_rvs_complex; r_4473_1_fwd_complex; r_4473_1_rvs_complex; r_4473_2_fwd_complex; r_4473_2_rvs_complex; r_4484_1_fwd_complex; r_4484_1_rvs_complex; r_4484_2_fwd_complex; r_4484_2_rvs_complex; r_4484_3_fwd_complex; r_4484_3_rvs_complex; r_4493_fwd_complex; r_4493_rvs_complex; r_4587_fwd_complex; r_4587_rvs_complex; r_4588_fwd_complex; r_4588_rvs_complex; r_4589_fwd_complex; r_4589_rvs_complex; r_4590_fwd_complex; r_4590_rvs_complex; r_4591_1_fwd_complex; r_4591_1_rvs_complex; r_4591_2_fwd_complex; r_4591_2_rvs_complex; r_4592_1_fwd_complex; r_4592_1_rvs_complex; r_4592_2_fwd_complex; r_4592_2_rvs_complex; r_4669_1_complex; r_4669_2_complex; r_4672_complex; r_4673_complex; r_4674_complex; r_4675_complex; r_4676_complex; r_4677_complex; r_4678_complex; r_4679_complex; r_4680_fwd_complex; r_4680_rvs_complex; r_4681_complex; r_4682_fwd_complex; r_4682_rvs_complex; r_4683_fwd_complex; r_4683_rvs_complex; r_4684_fwd_complex; r_4684_rvs_complex; r_4685_fwd_complex; r_4685_rvs_complex; r_4686_complex; r_4688_complex; r_4689_complex; r_4690_complex; r_4691_complex; r_4695_1_complex; r_4695_2_complex; r_4698_complex; r_4699_complex; r_4701_complex; r_4702_complex; r_4704_complex; r_4705_complex; r_4706_complex; r_4707_complex; r_4708_complex; r_4709_1_complex; r_4709_2_complex; r_4710_1_complex; r_4710_2_complex; r_4712_complex; sec_RAC_complex; sec_Sgt2_Get4_Get5_complex; sec_Get3_complex; sec_Dsk2p_Rad23p_Png1p_Uba1p_complex; sec_Dsk2p_Rad23p_Uba1p_complex; sec_Apl6p_Aps3p_Apm3p_Apl5p_Vam3p_Clc1p_Chc1p_Arf1p_Swa2p_Vps1p_complex; sec_Gga1p_Gga2p_Arf1p_Apl4p_Apl2p_Apm1p_Aps1p_Chc1p_Clc1p_Pep12p_Vps45p_Vps5p_Swa2p_complex; sec_Vps4p_Vps27p_Apl6p_Aps3p_Apm3p_Apl5p_Vam3p_complex; sec_Arf1p_Sec3p_Sec5p_Sec6p_Sec8p_Sec10p_Sec15p_Exo70p_Exo84p_Sec4p_Chc1p_Clc1p_complex; sec_Arf1p_Pep12p_Swa2p_Chc1p_Clc1p_Apl4p_Apl2p_Apm1p_Aps1p_complex; sec_Vps1p_Chc1p_Clc1p_complex; Mach_Ribosome_complex; Mach_Ribosome_Assembly_Factors_complex; Mach_proteasome_complex; dummyER_folding; dummyER_sp; dummy.
Boundary reactions, cytoplasm, closed by default: lipid backbone; lipid chain; YAL012W_misfolding; YAL035W_misfolding; YAL038W_misfolding; YAL054C_misfolding; YAL060W_misfolding; YAL061W_misfolding; YBL015W_misfolding; YBL068W_misfolding; YBL076C_misfolding; YBR001C_misfolding; YBR006W_misfolding; YBR011C_misfolding; YBR018C_misfolding; YBR019C_misfolding; YBR020W_misfolding; YBR022W_misfolding; YBR115C_misfolding; YBR121C_misfolding; YBR126C_misfolding; YBR149W_misfolding; YBR153W_misfolding; YBR166C_misfolding; YBR196C_misfolding; YBR205W_misfolding; YBR208C_misfolding; YBR213W_misfolding; YBR218C_misfolding; YBR222C_misfolding; YBR248C_misfolding; YBR256C_misfolding; YBR281C_misfolding; YCL018W_misfolding; YCL030C_misfolding; YCL040W_misfolding; YCR005C_misfolding; YCR012W_misfolding; YCR036W_misfolding; YCR105W_misfolding; YCR107W_misfolding; YDL022W_misfolding; YDL040C_misfolding; YDL045C_misfolding; YDL055C_misfolding; YDL090C_misfolding; YDL100C_misfolding; YDL103C_misfolding; YDL141W_misfolding; YDL166C_misfolding; YDL168W_misfolding; YDL182W_misfolding; YDL185W_misfolding; YDL219W_misfolding; YDL238C_misfolding; YDL243C_misfolding; YDL246C_misfolding; YDR001C_misfolding; YDR007W_misfolding; YDR017C_misfolding; YDR020C_misfolding; YDR023W_misfolding; YDR037W_misfolding; YDR047W_misfolding; YDR050C_misfolding; YDR051C_misfolding; YDR071C_misfolding; YDR072C_misfolding; YDR074W_misfolding; YDR111C_misfolding; YDR127W_misfolding; YDR147W_misfolding; YDR158W_misfolding; YDR226W_misfolding; YDR242W_misfolding; YDR248C_misfolding; YDR272W_misfolding; YDR287W_misfolding; YDR300C_misfolding; YDR305C_misfolding; YDR321W_misfolding; YDR341C_misfolding; YDR368W_misfolding; YDR380W_misfolding; YDR399W_misfolding; YDR400W_misfolding; YDR402C_misfolding; YDR403W_misfolding; YDR410C_misfolding; YDR428C_misfolding; YDR441C_misfolding; YDR502C_misfolding; YDR516C_misfolding; YDR531W_misfolding; YDR533C_misfolding; YDR539W_misfolding; YEL021W_misfolding; YEL029C_misfolding; YEL038W_misfolding; YEL041W_misfolding; YEL046C_misfolding; YEL047C_misfolding; YEL066W_misfolding; YEL070W_misfolding; YEL071W_misfolding; YER003C_misfolding; YER010C_misfolding; YER015W_misfolding; YER023W_misfolding; YER024W_misfolding; YER043C_misfolding; YER052C_misfolding; YER055C_misfolding; YER062C_misfolding; YER065C_misfolding; YER081W_misfolding; YER090W_misfolding; YER099C_misfolding; YER175C_misfolding; YFL022C_misfolding; YFL045C_misfolding; YFL053W_misfolding; YFL058W_misfolding; YFL059W_misfolding; YFL060C_misfolding; YFL061W_misfolding; YFR015C_misfolding; YFR025C_misfolding; YFR030W_misfolding; YFR044C_misfolding; YFR047C_misfolding; YFR053C_misfolding; YFR055W_misfolding; YGL009C_misfolding; YGL017W_misfolding; YGL037C_misfolding; YGL062W_misfolding; YGL067W_misfolding; YGL148W_misfolding; YGL154C_misfolding; YGL169W_misfolding; YGL184C_misfolding; YGL196W_misfolding; YGL202W_misfolding; YGL224C_misfolding; YGL234W_misfolding; YGL245W_misfolding; YGL248W_misfolding; YGR007W_misfolding; YGR019W_misfolding.
Boundary reactions, cytoplasm, closed by default: YGR061C_misfolding; YGR087C_misfolding; YGR088W_misfolding; YGR094W_misfolding; YGR124W_misfolding; YGR147C_misfolding; YGR155W_misfolding; YGR177C_misfolding; YGR185C_misfolding; YGR192C_misfolding; YGR194C_misfolding; YGR202C_misfolding; YGR204W_misfolding; YGR234W_misfolding; YGR240C_misfolding; YGR248W_misfolding; YGR254W_misfolding; YGR256W_misfolding; YGR264C_misfolding; YGR277C_misfolding; YHL011C_misfolding; YHL012W_misfolding; YHL032C_misfolding; YHR013C_misfolding; YHR018C_misfolding; YHR019C_misfolding; YHR020W_misfolding; YHR025W_misfolding; YHR026W_misfolding; YHR044C_misfolding; YHR046C_misfolding; YHR063C_misfolding; YHR068W_misfolding; YHR104W_misfolding; YHR109W_misfolding; YHR116W_misfolding; YHR128W_misfolding; YHR137W_misfolding; YHR144C_misfolding; YHR163W_misfolding; YHR174W_misfolding; YHR183W_misfolding; YHR201C_misfolding; YHR216W_misfolding; YIL002C_misfolding; YIL020C_misfolding; YIL053W_misfolding; YIL074C_misfolding; YIL078W_misfolding; YIL083C_misfolding; YIL107C_misfolding; YIL116W_misfolding; YIL145C_misfolding; YIL172C_misfolding; YIR027C_misfolding; YIR029W_misfolding; YIR031C_misfolding; YIR032C_misfolding; YIR034C_misfolding; YIR036C_misfolding; YJL005W_misfolding; YJL052W_misfolding; YJL060W_misfolding; YJL068C_misfolding; YJL088W_misfolding; YJL101C_misfolding; YJL121C_misfolding; YJL126W_misfolding; YJL130C_misfolding; YJL153C_misfolding; YJL155C_misfolding; YJL167W_misfolding; YJL216C_misfolding; YJL221C_misfolding; YJR009C_misfolding; YJR010W_misfolding; YJR024C_misfolding; YJR025C_misfolding; YJR049C_misfolding; YJR069C_misfolding; YJR078W_misfolding; YJR103W_misfolding; YJR109C_misfolding; YJR110W_misfolding; YJR130C_misfolding; YJR133W_misfolding; YJR137C_misfolding; YJR148W_misfolding; YJR149W_misfolding; YJR155W_misfolding; YJR159W_misfolding; YKL001C_misfolding; YKL019W_misfolding; YKL024C_misfolding; YKL035W_misfolding; YKL060C_misfolding; YKL067W_misfolding; YKL069W_misfolding; YKL088W_misfolding; YKL104C_misfolding; YKL127W_misfolding; YKL140W_misfolding; YKL152C_misfolding; YKL181W_misfolding; YKL182W_misfolding; YKL184W_misfolding; YKL211C_misfolding; YKL215C_misfolding; YKL216W_misfolding; YKL218C_misfolding; YKR067W_misfolding; YKR069W_misfolding; YKR076W_misfolding; YKR080W_misfolding; YKR089C_misfolding; YKR097W_misfolding; YLL018C_misfolding; YLL018C_A_misfolding; YLL057C_misfolding; YLL058W_misfolding; YLL062C_misfolding; YLR011W_misfolding; YLR017W_misfolding; YLR027C_misfolding; YLR028C_misfolding; YLR044C_misfolding; YLR058C_misfolding; YLR060W_misfolding; YLR070C_misfolding; YLR099C_misfolding; YLR133W_misfolding; YLR134W_misfolding; YLR143W_misfolding; YLR146C_misfolding; YLR153C_misfolding; YLR172C_misfolding; YLR174W_misfolding; YLR180W_misfolding; YLR189C_misfolding; YLR209C_misfolding; YLR231C_misfolding; YLR285W_misfolding; YLR303W_misfolding; YLR304C_misfolding; YLR345W_misfolding; YLR351C_misfolding; YLR359W_misfolding; YLR377C_misfolding; YLR410W_misfolding; YLR432W_misfolding.
Boundary reactions, cytoplasm, closed by default: YLR438W_misfolding; YLR446W_misfolding; YML022W_misfolding; YML035C_misfolding; YML056C_misfolding; YML070W_misfolding; YML100W_misfolding; YMR009W_misfolding; YMR020W_misfolding; YMR041C_misfolding; YMR084W_misfolding; YMR105C_misfolding; YMR113W_misfolding; YMR120C_misfolding; YMR165C_misfolding; YMR169C_misfolding; YMR170C_misfolding; YMR205C_misfolding; YMR208W_misfolding; YMR210W_misfolding; YMR217W_misfolding; YMR220W_misfolding; YMR246W_misfolding; YMR250W_misfolding; YMR251W_misfolding; YMR261C_misfolding; YMR271C_misfolding; YMR278W_misfolding; YMR289W_misfolding; YMR300C_misfolding; YMR303C_misfolding; YMR318C_misfolding; YMR322C_misfolding; YMR323W_misfolding; YNL009W_misfolding; YNL036W_misfolding; YNL045W_misfolding; YNL092W_misfolding; YNL104C_misfolding; YNL106C_misfolding; YNL117W_misfolding; YNL141W_misfolding; YNL191W_misfolding; YNL220W_misfolding; YNL229C_misfolding; YNL241C_misfolding; YNL247W_misfolding; YNL274C_misfolding; YNL277W_misfolding; YNL316C_misfolding; YNL331C_misfolding; YNL333W_misfolding; YNL334C_misfolding; YNL335W_misfolding; YNR012W_misfolding; YNR027W_misfolding; YNR033W_misfolding; YNR043W_misfolding; YNR050C_misfolding; YNR057C_misfolding; YNR058W_misfolding; YNR073C_misfolding; YOL049W_misfolding; YOL055C_misfolding; YOL058W_misfolding; YOL059W_misfolding; YOL061W_misfolding; YOL064C_misfolding; YOL066C_misfolding; YOL086C_misfolding; YOL097C_misfolding; YOL126C_misfolding; YOL136C_misfolding; YOL151W_misfolding; YOL157C_misfolding; YOL165C_misfolding; YOR025W_misfolding; YOR054C_misfolding; YOR109W_misfolding; YOR120W_misfolding; YOR126C_misfolding; YOR128C_misfolding; YOR143C_misfolding; YOR155C_misfolding; YOR163W_misfolding; YOR168W_misfolding; YOR180C_misfolding; YOR184W_misfolding; YOR202W_misfolding; YOR209C_misfolding; YOR236W_misfolding; YOR251C_misfolding; YOR278W_misfolding; YOR283W_misfolding; YOR303W_misfolding; YOR317W_misfolding; YOR335C_misfolding; YOR347C_misfolding; YOR360C_misfolding; YOR388C_misfolding; YOR391C_misfolding; YOR393W_misfolding; YPL023C_misfolding; YPL028W_misfolding; YPL061W_misfolding; YPL069C_misfolding; YPL088W_misfolding; YPL110C_misfolding; YPL117C_misfolding; YPL160W_misfolding; YPL214C_misfolding; YPL231W_misfolding; YPL258C_misfolding; YPL262W_misfolding; YPL273W_misfolding; YPL280W_misfolding; YPL281C_misfolding; YPR002W_misfolding; YPR033C_misfolding; YPR035W_misfolding; YPR074C_misfolding; YPR081C_misfolding; YPR118W_misfolding; YPR127W_misfolding; YPR128C_misfolding; YPR145W_misfolding; YPR160W_misfolding; YPR167C_misfolding; YPR184W_misfolding; YAL005C_misfolding; YBR102C_misfolding; YBR288C_misfolding; YDL058W_misfolding; YDL099W_misfolding; YDL195W_misfolding; YDL229W_misfolding; YDR166C_misfolding; YDR320C_misfolding; YEL022W_misfolding; YEL037C_misfolding; YER008C_misfolding; YFL005W_misfolding; YGL095C_misfolding; YGL206C_misfolding; YGL233W_misfolding; YGR167W_misfolding; YGR261C_misfolding; YGR285C_misfolding; YHR064C_misfolding; YIL068C_misfolding.